One subsystem of SRR9220252.asm1 (Gibbons-Lab/2021_microbiome_course_data), a genome-scale metabolic model of an organism or community that the file does not name: 44 reactions and 28 genes.
The model file names no subsystems; reactions are grouped by the subsystem or pathway that their identifiers have in BiGG, VMH, KEGG or MetaCyc, so a group may be only a fragment of its pathway.

reaction | equation | compartment | EC | gene rule | PMID
L arabinitol transport via passive diffusion | L Arabinitol [extracellular space] <=> L Arabinitol [cytosol] | several | - | - | -
4 aminobutyrate reversible transport in via proton symport | 4-Aminobutanoate [extracellular space] + H+ [extracellular space] => 4-Aminobutanoate [cytosol] + H+ [cytosol] | several | - | k141_78_14 | -
Acetaldehyde reversible transport | Acetaldehyde [extracellular space] <=> Acetaldehyde [cytosol] | several | - | none (spontaneous) | -
N-acetyl-D-mannosamine transport via PTS | N-Acetyl-D-mannosamine [extracellular space] + Phosphoenolpyruvate [cytosol] => N-Acetyl-D-mannosamine 6-phosphate [cytosol] + Pyruvate [cytosol] | several | - | k141_48_8 | -
N-acetylneuraminate proton symport | N-Acetylneuraminate [extracellular space] + H+ [extracellular space] => N-Acetylneuraminate [cytosol] + H+ [cytosol] | several | - | k141_37_11 | -
2 oxoglutarate reversible transport via symport | 2-Oxoglutarate [extracellular space] + H+ [extracellular space] => 2-Oxoglutarate [cytosol] + H+ [cytosol] | several | - | k141_20_25 or k141_59_8 | -
L alanine reversible transport via proton symport | L-Alanine [extracellular space] + H+ [extracellular space] => L-Alanine [cytosol] + H+ [cytosol] | several | - | k141_42_21 | -
Alanine-Sodium symporter | L-Alanine [extracellular space] + Sodium [extracellular space] => L-Alanine [cytosol] + Sodium [cytosol] | several | - | k141_31_2 or k141_42_21 or k141_74_156 | -
L arganine reversible transport via proton symport | L-Arginine [extracellular space] + H+ [extracellular space] => L-Arginine [cytosol] + H+ [cytosol] | several | - | k141_74_156 or k141_78_14 | -
ARGtiDF | L-Arginine [extracellular space] <=> L-Arginine [cytosol] | several | - | k141_31_2 or k141_74_156 | -
CAATPS | ATP [cytosol] + 2 Calcium [cytosol] + H2O [cytosol] => ADP [cytosol] + 2 Calcium [extracellular space] + H+ [extracellular space] + Phosphate [cytosol] | several | - | k141_74_42 | -
CO2 transporter via diffusion | CO2 [extracellular space] <=> CO2 [cytosol] | several | - | none (spontaneous) | -
Deoxyribose transport via ABC system | ATP [cytosol] + Deoxyribose [extracellular space] + H2O [cytosol] => ADP [cytosol] + Deoxyribose [cytosol] + H+ [cytosol] + Phosphate [cytosol] | several | - | k141_20_1 and k141_20_4 and k141_26_55 | -
Iron  II  transport | Fe2+ [extracellular space] => Fe2+ [cytosol] | several | - | k141_15_7 | -
Transport of N-Formimidoyl-L-Glutamate | N-Formimidoyl-L-glutamate [cytosol] <=> N-Formimidoyl-L-glutamate [extracellular space] | several | - | - | -
Glycoaldehydye reversible transport | Glycolaldehyde [extracellular space] <=> Glycolaldehyde [cytosol] | several | - | - | -
Glyceraldehyde facilitated diffusion | D-Glyceraldehyde [extracellular space] <=> D-Glyceraldehyde [cytosol] | several | - | k141_48_9 | -
Glycolate transport via diffusion | Glycolate [extracellular space] <=> Glycolate [cytosol] | several | - | - | -
Glycerol transport via channel | Glycerol [cytosol] <=> Glycerol [extracellular space] | several | - | k141_48_9 | -
Glycine reversible transport via proton symport | Glycine [extracellular space] + H+ [extracellular space] => Glycine [cytosol] + H+ [cytosol] | several | - | k141_42_17 or k141_42_21 | -
Guanine reversible transport via proton symport | Guanine [extracellular space] + H+ [extracellular space] => Guanine [cytosol] + H+ [cytosol] | several | - | k141_36_7 | -
H2O transport via diffusion | H2O [extracellular space] <=> H2O [cytosol] | several | - | k141_22_24 or k141_48_9 (can also be spontaneous) | -
Hypoxanthine reversible transport via proton symport | H+ [extracellular space] + Hypoxanthine [extracellular space] => H+ [cytosol] + Hypoxanthine [cytosol] | several | - | k141_36_7 | -
Potassium reversible transport  via proton symport | H+ [extracellular space] + Potassium [extracellular space] => H+ [cytosol] + Potassium [cytosol] | several | - | k141_74_50 or k141_74_51 or (k141_74_50 and k141_74_51) | -
L lysine reversible transport via proton symport | H+ [extracellular space] + L-Lysine [extracellular space] => H+ [cytosol] + L-Lysine [cytosol] | several | - | k141_78_14 | -
LYStiDF | L-Lysine [extracellular space] <=> L-Lysine [cytosol] | several | - | k141_31_2 or k141_69_19 or k141_74_156 or k141_78_14 | -
Maltotetraose transport via ABC system | ATP [cytosol] + H2O [cytosol] + Maltotetraose [extracellular space] => ADP [cytosol] + H+ [cytosol] + Maltotetraose [cytosol] + Phosphate [cytosol] | several | 3.6.3 | k141_14_38 | -
Maltose transport in via proton symport | H+ [extracellular space] + Maltose [extracellular space] => H+ [cytosol] + Maltose [cytosol] | several | - | k141_37_11 | -
D mannose transport in via proton symport | H+ [extracellular space] + D-Mannose [extracellular space] => H+ [cytosol] + D-Mannose [cytosol] | several | - | k141_14_30 or k141_37_11 | -
Sodium proton antiporter  HNA is 11 | H+ [extracellular space] + Sodium [cytosol] => H+ [cytosol] + Sodium [extracellular space] | several | - | k141_32_43 or k141_38_45 | -
Nicotinamide acid uptake | Nicotinamide [extracellular space] <=> Nicotinamide [cytosol] | several | - | - | -
Ammonia reversible transport | Ammonium [extracellular space] <=> Ammonium [cytosol] | several | - | k141_59_95 | -
Phenylacetaldehyde transport  extracellular | Phenylacetaldehyde [cytosol] <=> Phenylacetaldehyde [extracellular space] | several | - | - | -
Heme transport | Protoheme [extracellular space] <=> Protoheme [cytosol] | several | - | - | -
Phosphate reversible transport via symport | H+ [extracellular space] + Phosphate [extracellular space] => H+ [cytosol] + Phosphate [cytosol] | several | - | k141_38_6 | -
L proline reversible transport via proton symport | H+ [extracellular space] + L-Proline [extracellular space] => H+ [cytosol] + L-Proline [cytosol] | several | - | k141_20_25 or k141_2_8 or k141_42_17 | -
Na+/Proline-L symporter | Sodium [extracellular space] + L-Proline [extracellular space] => Sodium [cytosol] + L-Proline [cytosol] | several | - | k141_2_8 | -
Spermidine transport in via proton antiport | H+ [extracellular space] + Spermidine [cytosol] => H+ [cytosol] + Spermidine [extracellular space] | several | - | - | -
Sucrose transport in via proton symport | H+ [extracellular space] + Sucrose [extracellular space] => H+ [cytosol] + Sucrose [cytosol] | several | - | k141_37_11 | -
Uracil transport via facilated diffusion | Uracil [extracellular space] <=> Uracil [cytosol] | several | - | k141_38_12 | -
Urea transport via facilitate diffusion | Urea [extracellular space] <=> Urea [cytosol] | several | - | k141_48_9 | -
Ornithine transport via diffusion | Ornithine [extracellular space] <=> Ornithine [cytosol] | several | - | k141_31_2 or k141_74_156 | -
Putrescine/ornithine antiporter | Ornithine [cytosol] + Putrescine [extracellular space] <=> Ornithine [extracellular space] + Putrescine [cytosol] | several | - | k141_31_2 | -
Orntithine reversible transport in via proton symport | H+ [extracellular space] + Ornithine [extracellular space] => H+ [cytosol] + Ornithine [cytosol] | several | - | k141_78_14 | -

Genes: k141_78_14, k141_48_8, k141_37_11, k141_20_25, k141_59_8, k141_42_21, k141_31_2, k141_74_156, k141_74_42, k141_20_1, k141_20_4, k141_26_55, k141_15_7, k141_48_9, k141_42_17, k141_36_7, k141_22_24, k141_74_50, k141_74_51, k141_69_19, k141_14_38, k141_14_30, k141_32_43, k141_38_45, k141_59_95, k141_38_6, k141_2_8, k141_38_12

Subsystem: Transport, extracellular